Cardiolipin Biosynthesis CL(15:0/16:0/18:1(9Z)/23:1(11Z)) (PW011757)

Organism: Saccharomyces cerevisiae S288C
Source: YMDB

Proteins:
Probable 1-acyl-sn-glycerol-3-phosphate acyltransferase (SLC1, YDL052C, P33333); Glycerol-3-phosphate O-acyltransferase 1 (GPT1, YBL011W, P32784); Glycerol-3-phosphate O-acyltransferase 2 (GPT2, YKR067W, P36148); Lysophospholipid acyltransferase (ALE1, YOR175C, Q08548); CDP-diacylglycerol--glycerol-3-phosphate 3-phosphatidyltransferase (PGS1, YCL004W, P25578); Phosphatidate cytidylyltransferase (CDS1, YBR029C, P38221); Cardiolipin synthase (CRD1, YDL142C, Q07560); Lipase 5 (TGL5, YOR081C, Q12043); Lipase 4 (TGL4, YKR089C, P36165); Phosphatidylglycerophosphatase GEP4, mitochondrial (GEP4, YHR100C, P38812); Taz1p (N1NWI7); Cld1p (N1P9W4); Mitochondrial distribution and morphology protein 35 (MDM35, YKL053C-A, O60200); Mitochondrial distribution and morphology protein 10 (MDM10, YAL010C, P18409); Maintenance of mitochondrial morphology protein 1 (MMM1, YLL006W, P41800); Mitochondrial distribution and morphology protein 34 (MDM34, YGL219C, P53083); Phosphatidate cytidylyltransferase, mitochondrial (TAM41, YGR046W, P53230); Protein UPS1, mitochondrial (UPS1, YLR193C, Q05776); Lysophosphatidic acid:oleoyl-CoA acyltransferase 1 (LOA1, YPR139C, Q06508); Mitochondrial distribution and morphology protein 12 (MDM12, YOL009C, Q92328)

Metabolites:
Coenzyme A; Glycerol 3-phosphate; Pyrophosphate; LPA(16:0/0:0); Cytidine triphosphate; Palmityl-CoA; Dihydroxyacetone phosphate; Cytidine monophosphate; NADPH; NADP; hexadec-2-enoyl-CoA; palmitoyl-CoA; hydron; water; phosphate; PA(16:0/16:1(9Z)); CL(15:0/16:0/18:1(9Z)/23:1(11Z)); 1-MLCL(0:0/16:0/16:0/16:0); 2-MLCL(16:0/16:0/16:0/0:0); CDP-DG(15:0/16:0); CDP-DG(18:1(9Z)/23:1(11Z)); PA(15:0/16:0); PGP(15:0/16:0); PG(15:0/16:0); Glycerone phosphate

Reactions of these enzymes among the pathway's metabolites:
1. PA(15:0/16:0) + Hydrogen Ion + Cytidine triphosphate => Pyrophosphate + CDP-DG(15:0/16:0); enzyme: Phosphatidate cytidylyltransferase (CDS1), Phosphatidate cytidylyltransferase, mitochondrial (TAM41)
2. CDP-DG(15:0/16:0) + Glycerol 3-phosphate => PGP(15:0/16:0) + Hydrogen Ion + Cytidine monophosphate; enzyme: CDP-diacylglycerol--glycerol-3-phosphate 3-phosphatidyltransferase (PGS1)
3. PGP(15:0/16:0) + Water => Phosphate + PG(15:0/16:0); enzyme: Phosphatidylglycerophosphatase GEP4, mitochondrial (GEP4)
4. PG(15:0/16:0) + CDP-DG(18:1(9Z)/23:1(11Z)) => Cytidine monophosphate + Hydrogen Ion + CL(15:0/16:0/18:1(9Z)/23:1(11Z)); enzyme: Cardiolipin synthase (CRD1)
5. CL(15:0/16:0/18:1(9Z)/23:1(11Z)) => 1-MLCL(0:0/16:0/16:0/16:0); enzyme: Cld1p (N1P9W4)
6. 2-MLCL(16:0/16:0/16:0/0:0) => CL(15:0/16:0/18:1(9Z)/23:1(11Z)); enzyme: Taz1p (N1NWI7)